AGORA2 Escherichia coli P0298942 7: Sulfur metabolism
Organism: Escherichia coli P0298942 7
7 reactions and 9 genes.

reaction | equation | compartment | EC | gene rule | PMID
SADT2: Sulfate adenyltransferase | ATP + GTP + H2O + sulfate -> 5-adenylyl sulfate(2-) + GDP + phosphate + Diphosphate | cytosol | 2.7.7.4 | ECP02989427_RS14605 and ECP02989427_RS14600 | -
TAUDO: Taurine dioxygenase | 2-Oxoglutarate + O2 + Taurine -> Aminoacetaldehyde + CO2 + H+ + Sulfite + Succinate | cytosol | 1.14.11.17 | ECP02989427_RS01785 | -
SULRi: sulfite reductase (NADPH2) | 5 H+ + 3 NADPH + Sulfite -> 3 H2O + Hydrogen sulfide + 3 NADP+ | cytosol | 1.8.1.2 | 1116144.3.2895_14.peg or 1116144.3.2896_15.peg | -
THSFST: Thiosulfate Sulfurtransferase | hydrogen cyanide + thiosulfate(2-) <-> H+ + Sulfite + thiocyanate | cytosol | 2.8.1.1 | ECP02989427_RS18290 | -
TFMO2: FMN-dependent monooxygenase taurine | Reduced FMN + O2 + Taurine -> Aminoacetaldehyde + FMN + H2O + H+ + Sulfite | cytosol | - | ECP02989427_RS05200 | -
PAAMOR: AMP,sulfite:thioredoxin-disulfide oxidoreductase(adenosine-5-phosphosulfate-forming) | H2O + Phosphoadenosine phosphosulfate + Reduced thioredoxin -> AMP + 2 H+ + phosphate + Sulfite + Oxidized thioredoxin | cytosol | 1.8.4.10 | unknown gene and ECP02989427_RS14630 | -
TRDRr: Thioredoxin reductase (EC 1.8.1.9) | H+ + NADPH + Oxidized thioredoxin <-> NADP+ + Reduced thioredoxin | cytosol | 1.8.1.9 | ECP02989427_RS04955 | -

Genes: ECP02989427_RS14630, ECP02989427_RS14605, ECP02989427_RS14600, 1116144.3.2895_14.peg, 1116144.3.2896_15.peg, ECP02989427_RS01785, ECP02989427_RS05200, ECP02989427_RS18290, ECP02989427_RS04955